Urea cycle in Acinetobacter baumannii Naval 81
Subsystem of AGORA2 Acinetobacter baumannii Naval 81, a genome-scale metabolic model of Acinetobacter baumannii Naval 81, version 2.01. It holds 7 reactions and 9 genes.

1. N-acetylglutamate synthase (ACGS), EC 2.3.1.1
   Acetyl-CoA + L-glutamate => N-acetyl-L-glutamate(2-) + CoA + H+  (cytosol)
   Genes: 903898.3.2502_1.peg or 903898.3.2998_19_1.peg or 903898.3.2998_19_1.peg or 903898.3.829_1.peg

2. Acetylornithine deacetylase, reversible (ACODAr), EC 3.5.1.14, 3.5.1.16
   N(2)-acetyl-L-ornithine + H2O <=> Acetate + Ornithine  (cytosol)
   Genes: 903898.3.1099_14.peg or 903898.3.2895_10.peg or 903898.3.3490.peg or 903898.3.963_10.peg

3. ornithine carbamoyltransferase (OCBT), EC 2.1.3.3
   Carbamoyl phosphate + Ornithine <=> L-citrulline + H+ + phosphate  (cytosol)
   Genes: 903898.3.3542_21.peg

4. Ornithine Decarboxylase (ORNDC), EC 4.1.1.17
   H+ + Ornithine => CO2 + Putrescine  (cytosol)

5. Spermidine Synthase (SPMS), EC 2.5.1.16
   S-Adenosylmethioninamine + Putrescine => 5-Methylthioadenosine + H+ + Spermidine  (cytosol)

6. N-acetyl-g-glutamyl-phosphate reductase (AGPR), EC 1.2.1.38
   2-acetamido-5-oxopentanoate + NADP+ + phosphate <=> N-acetyl-L-gamma-glutamyl phosphate(3-) + H+ + NADPH  (cytosol)
   Genes: 903898.3.1457.peg

7. L-Glutamate 5-Semialdehyde Dehydratase (Spontaneous) (G5SADs)
   L-Glutamate 5-semialdehyde => 1-Pyrroline-5-carboxylate + H2O + H+  (cytosol)

Genes: 903898.3.2502_1.peg, 903898.3.2998_19_1.peg, 903898.3.829_1.peg, 903898.3.1099_14.peg, 903898.3.2895_10.peg, 903898.3.3490.peg, 903898.3.963_10.peg, 903898.3.1457.peg, 903898.3.3542_21.peg